# Cardiolipin Biosynthesis CL(14:1(11Z)/14:1(11Z)/14:1(11Z)/18:1(11Z)) (SMP0008466, PW009324)

Organism: Saccharomyces cerevisiae
Category: Metabolite Pathway / Metabolic

## Reactions
1. Hydrogen Ion + Glycerone phosphate + NADPH => NADP + Glycerol 3-phosphate
2. (2E)-Hexadecenoyl-CoA + Glycerol 3-phosphate => Coenzyme A + 1-palmitoylglycerol 3-phosphate; catalysed by Glycerol-3-phosphate O-acyltransferase (GPT2, SCT1)
3. Palmityl-CoA + 1-palmitoylglycerol 3-phosphate => Coenzyme A + PA(14:1(11Z)/14:1(11Z)); catalysed by oleoyl-CoA: lysophosphatidate acyltransferase (LOA1, ALE1, TGL4, SLC1, TGL5)
4. Transport: PA(14:1(11Z)/14:1(11Z)) [Mitochondrial Outer Membrane] => PA(14:1(11Z)/14:1(11Z)) [Inner Membrane]; transporter: Ups1/Mdm35p heterodimer (UPS1, MDM35)
5. Transport: PA(14:1(11Z)/14:1(11Z)) [Endoplasmic Reticulum] => PA(14:1(11Z)/14:1(11Z)) [Mitochondrial Outer Membrane]; transporter: ERMES COMPLEX (MMM1, MDM12, MDM10, MDM34)
6. Cytidine triphosphate + PA(14:1(11Z)/14:1(11Z)) + Hydrogen Ion => Pyrophosphate + CDP-DG(14:1(11Z)/14:1(11Z)); catalysed by Phosphatidate cytidylyltransferase (CDS1, TAM41); EC 2.7.7.41
7. CDP-DG(14:1(11Z)/14:1(11Z)) + Glycerol 3-phosphate => Cytidine monophosphate + PGP(16:0/16:0) + Hydrogen Ion; catalysed by CDP-diacylglycerol--glycerol-3-phosphate 3-phosphatidyltransferase (PGS1); EC 2.7.8.5
8. Water + PGP(16:0/16:0) => PG(16:0/16:0) + Phosphate; catalysed by Phosphatidylglycerophosphatase GEP4, mitochondrial (GEP4); EC 3.1.3.27
9. PG(16:0/16:0) + CDP-DG(14:1(11Z)/18:1(11Z)) => Cytidine monophosphate + Hydrogen Ion + CL(14:1(11Z)/14:1(11Z)/14:1(11Z)/18:1(11Z)); catalysed by Cardiolipin synthase (CMP-forming) (CRD1); EC 2.7.8.41
10. CL(14:1(11Z)/14:1(11Z)/14:1(11Z)/18:1(11Z)) => CL(14:1(11Z)/14:1(11Z)/14:1(11Z)/18:1(11Z)) (the change is not specified)
11. CL(14:1(11Z)/14:1(11Z)/14:1(11Z)/18:1(11Z)) => 1-MLCL(0:0/16:0/16:0/16:0); catalysed by lipase Cldp1 (CENPK1137D_3078)
12. 1-MLCL(0:0/16:0/16:0/16:0) => 2-MLCL(16:0/16:0/16:0/0:0)
13. 2-MLCL(16:0/16:0/16:0/0:0) => 2-MLCL(16:0/16:0/16:0/0:0) (the change is not specified)
14. 2-MLCL(16:0/16:0/16:0/0:0) => CL(14:1(11Z)/14:1(11Z)/14:1(11Z)/18:1(11Z)); catalysed by transacylase Taz1p (CENPK1137D_1833)

## Proteins
Glycerol-3-phosphate O-acyltransferase 2 (GPT2, P36148); Glycerol-3-phosphate O-acyltransferase 1 (SCT1, P32784); acyl-CoA:lyso-phospholipid acyltransferase (ALE1, Q08548); Probable 1-acyl-sn-glycerol-3-phosphate acyltransferase (SLC1, P33333); Lipase 4 (TGL4, P36165); Lysophosphatidic acid:oleoyl-CoA acyltransferase 1 (LOA1, Q06508); Lipase 5 (TGL5, Q12043); CDP-diacylglycerol--glycerol-3-phosphate 3-phosphatidyltransferase (PGS1, P25578); Phosphatidate cytidylyltransferase, mitochondrial (TAM41, P53230); Phosphatidylglycerophosphatase GEP4, mitochondrial (GEP4, P38812); Protein UPS1, mitochondrial (UPS1, Q05776); Mitochondrial distribution and morphology protein 34 (MDM34, P53083); Phosphatidate cytidylyltransferase (CDS1, P38221); Mitochondrial distribution and morphology protein 35 (MDM35, O60200); Maintenance of mitochondrial morphology protein 1 (MMM1, P41800); Mitochondrial distribution and morphology protein 10 (MDM10, P18409); Mitochondrial distribution and morphology protein 12 (MDM12, Q92328); Cardiolipin synthase (CMP-forming) (CRD1, Q07560); lipase Cldp1 (CENPK1137D_3078, N1P9W4); transacylase Taz1p (CENPK1137D_1833, N1NWI7)

## Metabolites
(2E)-Hexadecenoyl-CoA; 1-MLCL(0:0/16:0/16:0/16:0); 1-palmitoylglycerol 3-phosphate; 2-MLCL(16:0/16:0/16:0/0:0); CDP-DG(14:1(11Z)/14:1(11Z)); CDP-DG(14:1(11Z)/18:1(11Z)); CL(14:1(11Z)/14:1(11Z)/14:1(11Z)/18:1(11Z)); Coenzyme A; Cytidine monophosphate; Cytidine triphosphate; Glycerol 3-phosphate; Glycerone phosphate; Hydrogen Ion; NADP; NADPH; PA(14:1(11Z)/14:1(11Z)); PG(16:0/16:0); PGP(16:0/16:0); Palmityl-CoA; Phosphate; Pyrophosphate; Water

## Summary
The biosynthesis of cardiolipin (CL) begins in the endoplasmic reticulum. Glycerone phosphate interacts with an NADPH resulting in the release of NADP and glycerol 3-phosphate. Glycerol 3-phosphate reacts with glycerol-3-phosphate O-acyltransferase resulting in the release of 1-acyl-sn-glycerol 3-phosphate (lysophosphatidic acid or LysoPA). The resulting compound reacts with an acyl-CoA via lysophosphatidate acyltransferase, resulting in the release of a phosphatidic acid (PA or 1,2-diacyl-sn-glycerol 3-phosphate). Phosphatidic acid is transported to the mitochondrial outer membrane. Once in, it gets transported into the mitochondrial inner membrane. The phosphatidic acid reacts with cytidine triphosphate through a phosphatidate cytidyltransferase resulting in the release of a CDP-diacylglycerol (CDP-DG). The resulting compound reacts with a glycerol 3-phosphate through a CDP-diacylglycerol-glycerol-3-phosphate 3-phosphatidyltransferase resulting in the release of cytidine monophosphate and phosphatidylglycerophosphate (PGP). PGP reacts with phosphatidylglycerophosphatase GEP4 resulting in the release of phosphatidylglycerol (PG). PG reacts with a CDP-DG through a cardiolipin synthase resulting in the release of CL and cytidine monophosphate. Cardiolipin remodelling begins with the removal of an acyl chain to form 1-monolysocardiolipin (1-MLCL) via the lipase Cld1p. This is followed by the enzyme Taz1p transferring an acyl chain from a phospholipid (e.g. phosphatidylcholine) to reform cardiolipin.

## References
PMID 8196651, PMID 7961476, PMID 15210723, PMID 7476212, PMID 8789261, PMID 9169874, PMID 11544256, PMID 8196765, PMID 24374639, PMID 7608137, PMID 1332308, PMID 8972579, PMID 820316